One subsystem of bin1 (pavan-kumar-s/community_modelling), a genome-scale metabolic model of an organism or community that the file does not name: 10 reactions and 8 genes.

- 3 H2O + GTP → PPi + 3 H+ + Formate + 2,5-Diamino-6-(5'-phosphoribosylamino)-4-pyrimidineone in the cytosol. GTP 7,8-8,9-dihydrolase (diphosphate-forming) (EC 3.5.4.25), encoded by NODE_1_671700_671122.
- H2O + H+ + 2,5-Diamino-6-(5'-phosphoribosylamino)-4-pyrimidineone → NH3 + 5-Amino-6--5-phosphoribosylaminouracil in the cytosol. 2,5-Diamino-6-hydroxy-4-(5-phosphoribosylamino)-pyrimidine 2-aminohydrolase (EC 3.5.4.26), encoded by NODE_3_145785_146813.
- NADP + 5-Amino-6--5-phosphoribitylaminouracil ⇌ H+ + NADPH + 5-Amino-6--5-phosphoribosylaminouracil in the cytosol. 5-amino-6-(5-phosphoribitylamino)uracil:NADP+ 1'-oxidoreductase (EC 1.1.1.193), encoded by NODE_3_145785_146813.
- D-Ribulose5-phosphate → H+ + Formate + 3-4-dihydroxy-2-butanone4-phosphate in the cytosol. D-ribulose 5-phosphate formate-lyase (L-3,4-dihydroxybutan-2-one 4-phosphate-forming) (EC 4.1.99.12), encoded by NODE_2_519444_518806.
- 4--1-D-Ribitylamino-5-aminouracil + 3-4-dihydroxy-2-butanone4-phosphate ⇌ 2 H2O + Phosphate + H+ + 6-7-Dimethyl-8--1-D-ribityllumazine in the cytosol. 5-amino-6-(D-ribitylamino)uracil butanedionetransferase (EC 2.5.1.78), encoded by NODE_3_146990_147457.
- H+ + 2 6-7-Dimethyl-8--1-D-ribityllumazine → Riboflavin + 4--1-D-Ribitylamino-5-aminouracil in the cytosol. 6,7-Dimethyl-8-(1-D-ribityl)lumazine:6,7-dimethyl-8-(1-D-ribityl)lumazine 2,3-butanediyltransferase (EC 2.5.1.9), encoded by NODE_1_1369535_1368921.
- Riboflavin + ATP → H+ + ADP + FMN in the cytosol. ATP:riboflavin 5'-phosphotransferase (EC 2.7.1.26), encoded by NODE_5_157529_158407.
- ATP + FMN ⇌ PPi + FAD in the cytosol. ATP:FMN adenylyltransferase (EC 2.7.7.2), encoded by NODE_5_157529_158407.
- H2O + H+ + 2,5-diamino-6-ribitylamino-4(3H)-pyrimidinone 5'-phosphate → NH3 + 5-Amino-6--5-phosphoribitylaminouracil in the cytosol. 2,5-diamino-6-ribitylamino-4(3H)-pyrimidinone 5'-phosphate deaminase (EC 3.5.4.26), encoded by NODE_3_145785_146813.
- H2O + 5-Amino-6--5-phosphoribitylaminouracil → Phosphate + 4--1-D-Ribitylamino-5-aminouracil in the cytosol. pyrimidine phosphatase (EC 3.1.3.104), encoded by NODE_12_116471_115665 or NODE_12_95066_94257.

Subsystem: flavin biosynthesis I (bacteria and plants)